One subsystem of Path2Models BMID000000142454, a genome-scale metabolic model of Escherichia coli O44:H18 (strain 042 / EAEC): 10 reactions and 16 genes.
The model assigns no subsystems; reactions are grouped by the KEGG pathway of their KEGG reaction, so a group may be only a fragment of its pathway. Arrows are two-way because the pipeline did not curate directions.

1. 1-(5-phospho-D-ribosyl)-ATP:diphosphate phospho-alpha-D-ribosyl-transferase, EC 2.4.2.17
   ATP + 5-phosphoribosyl diphosphate ⇌ diphosphate(3-) + 1-(5-phospho-D-ribosyl)-ATP  (intracellular)
   Genes: EC042_2262 or MetaCyc_GCV7_2292_MONOMER
   KEGG R01071

2. Phosphoribosyl-ATP pyrophosphohydrolase, EC 3.6.1.31
   H(+) + diphosphate(3-) + 1-(5-phosphoribosyl)-5'-AMP ⇌ 1-(5-phospho-D-ribosyl)-ATP + H2O  (intracellular)
   Genes: EC042_2269
   KEGG R04035

3. 5-Amino-2-oxopentanoate:2-oxoglutarate aminotransferase, EC 2.6.1.9
   3-(imidazol-4-yl)-2-oxopropyl phosphate(2-) + L-glutamate ⇌ L-histidinol phosphate(1-) + 2-oxoglutarate  (intracellular)
   Genes: EC042_2264 or MetaCyc_GCV7_2294_MONOMER
   KEGG R03243

4. L-Histidinol-phosphate phosphohydrolase, EC 3.1.3.15
   L-histidinol(1+) + phosphate ⇌ L-histidinol phosphate(1-) + H2O  (intracellular)
   Genes: EC042_2265 or MetaCyc_GCV7_2295_MONOMER
   KEGG R03013

5. D-erythro-1-(Imidazol-4-yl)glycerol 3-phosphate hydro-lyase, EC 4.2.1.19
   3-(imidazol-4-yl)-2-oxopropyl phosphate(2-) + H2O ⇌ D-erythro-1-(imidazol-4-yl)glycerol 3-phosphate(2-)  (intracellular)
   Genes: EC042_2265
   KEGG R03457

6. R04558, EC 2.4.2.-, 4.1.3.-
   H(+) + D-erythro-1-(imidazol-4-yl)glycerol 3-phosphate(2-) + 5-amino-1-(5-phospho-D-ribosyl)imidazole-4-carboxamide(2-) + L-glutamate ⇌ 5-[(5-phospho-1-deoxy-D-ribulos-1-ylimino)methylamino]-1-(5-phospho-D-ribosyl)imidazole-4-carboxamide + L-glutamine zwitterion  (intracellular)
   Genes: EC042_2268 or EC042_2266 or MetaCyc_GCV7_2296_MONOMER or MetaCyc_GCV7_2298_MONOMER
   KEGG R04558

7. N-(5'-Phospho-D-ribosylformimino)-5-amino-1- (5''-phospho-D-ribosyl)-4-imidazolecarboxamide ketol-isomerase, EC 5.3.1.16
   1-(5-phospho-D-ribosyl)-5-[(5-phospho-D-ribosylamino)methylideneamino]imidazole-4-carboxamide(4-) ⇌ 5-[(5-phospho-1-deoxy-D-ribulos-1-ylimino)methylamino]-1-(5-phospho-D-ribosyl)imidazole-4-carboxamide  (intracellular)
   Genes: EC042_2267 or MetaCyc_GCV7_2297_MONOMER
   KEGG R04640

8. 1-(5-phospho-D-ribosyl)-AMP 1,6-hydrolase, EC 3.5.4.19
   1-(5-phospho-D-ribosyl)-5-[(5-phospho-D-ribosylamino)methylideneamino]imidazole-4-carboxamide(4-) ⇌ 1-(5-phosphoribosyl)-5'-AMP + H2O  (intracellular)
   Genes: EC042_2269 or MetaCyc_GCV7_2299_MONOMER
   KEGG R04037

9. L-histidinal:NAD+ oxidoreductase, EC 1.1.1.23
   H2O + L-histidinal + NAD(+) ⇌ 2 H(+) + NADH(2-) + L-histidine zwitterion  (intracellular)
   Genes: EC042_2263 or MetaCyc_GCV7_2293_MONOMER
   KEGG R01163

10. L-Histidinol:NAD+ oxidoreductase, EC 1.1.1.23
   H(+) + NADH(2-) + L-histidinal ⇌ L-histidinol(1+) + NAD(+)  (intracellular)
   Genes: EC042_2263 or MetaCyc_GCV7_2293_MONOMER
   KEGG R03012

Subsystem: Histidine metabolism